Carbon fixation in photosynthetic organisms in Gardnerella vaginalis
Subsystem of 2702.191 (emmamglass/PATHGENN), a genome-scale metabolic model of Gardnerella vaginalis. It holds 4 reactions and 3 genes.
The model file names no subsystems; reactions are grouped by the subsystem or pathway that their identifiers have in BiGG, VMH, KEGG or MetaCyc, so a group may be only a fragment of its pathway.
The model names genes by KEGG entries, such as gvg:HMPREF0421_20791. These are probably homologs, not this organism's own genes.

- D-fructose-6-phosphate + Glyceraldehyde3-phosphate ⇌ D-Xylulose5-phosphate + D-Erythrose4-phosphate in the cytosol. Transketolase, Putative (EC 2.2.1.1), encoded by gvg:HMPREF0421_20791.
- D-Erythrose4-phosphate + Glycerone-phosphate ⇌ Sedoheptulose 1,7-bisphosphate in the cytosol. Sedoheptulose 1,7-Bisphosphate D-Glyceraldehyde-3-Phosphate-Lyase (EC 4.1.2.-, 4.1.2.13), encoded by gvh:HMPREF9231_1338.
- H2O + Sedoheptulose 1,7-bisphosphate → Phosphate + Sedoheptulose7-phosphate in the cytosol. Sedoheptulose-Bisphosphatase (EC 3.1.3.11, 3.1.3.37), no gene assigned.
- 6-O-phosphonato-beta-D-fructofuranose + Phosphate → H2O + Acetylphosphate + D-Erythrose4-phosphate in the cytosol. D-fructose-6-phosphate D-erythrose-4-phosphate-lyase (adding phosphate, acetyl-phosphate-forming) (EC 4.1.2.22), encoded by gvg:HMPREF0421_20576.

Genes: gvh:HMPREF9231_1338, gvg:HMPREF0421_20791, gvg:HMPREF0421_20576